One subsystem of AGORA 1.03 Gemella morbillorum M424, a genome-scale metabolic model of Gemella morbillorum M424: 7 reactions and 2 genes.

reaction | equation | compartment | EC | gene rule | PMID
Isoleucine Transaminase | 2-Oxoglutarate + L-isoleucine <-> 3-methyl-2-oxopentanoate + L-glutamate(1-) | cytosol | 2.6.1.42 | 562982.3.peg.377 | -
2-oxoisovalerate dehydrogenase (acylating; 3-methyl-2-oxopentanoate) | 3-methyl-2-oxopentanoate + CoA + NAD+ -> 2-methylbutanoyl-CoA(4-) + CO2 + NADH | cytosol | 1.2.1, 1.2.1.25 | unknown gene | -
Leucine Transaminase | 2-Oxoglutarate + L-leucine <-> 4-methyl-2-oxopentanoate + L-glutamate(1-) | cytosol | 2.6.1.42, 2.6.1.6, 2.6.1.67 | 562982.3.peg.377 | -
2-oxoisovalerate dehydrogenase (acylating; 4-methyl-2-oxopentaoate) | 4-methyl-2-oxopentanoate + CoA + NAD+ <-> CO2 + Isovaleryl-CoA + NADH | cytosol | 1.2.1, 1.2.1.25 | unknown gene | -
Valine Transaminase | 2-Oxoglutarate + L-valine <-> 3-methyl-2-oxobutanoate + L-glutamate(1-) | cytosol | 2.6.1.42, 2.6.1.6 | 562982.3.peg.377 | -
2-oxoisovalerate dehydrogenase (acylating; 3-methyl-2-oxobutanoate) | 3-methyl-2-oxobutanoate + CoA + NAD+ -> CO2 + isobutyryl-CoA(4-) + NADH | cytosol | 1.2.1.25 | - | -
2-Methylacetyl-CoA thiolase | 2-methylacetoacetyl-CoA(4-) + CoA -> Acetyl-CoA + Propanoyl-CoA | cytosol | 2.3.1.16, 2.3.1.9 | g.2334.peg.23 | -

Genes: 562982.3.peg.377, g.2334.peg.23

Subsystem: Valine, leucine, and isoleucine metabolism